Histidine Biosynthesis in Leptospira interrogans serovar Lai str. 56601
Subsystem of Leptospira_interrogans_serovar_Lai_str._56601_SEED_model (yw595/SEED), a genome-scale metabolic model of Leptospira interrogans serovar Lai str. 56601. It holds 8 reactions and 9 genes.

1. 5-Amino-2-oxopentanoate:2-oxoglutarate aminotransferase (rxn02320), EC 2.6.1.9
   2-Oxoglutarate + L-histidinol-phosphate ⇌ L-Glutamate + imidazole acetol-phosphate  (cytosol)
   Genes: peg.1181

2. L-Histidinol:NAD+ oxidoreductase (rxn02159), EC 1.1.1.23
   NAD + L-Histidinol ⇌ NADH + H+ + L-Histidinal  (cytosol)
   Genes: peg.2515

3. L-Histidinal:NAD+ oxidoreductase (rxn00863), EC 1.1.1.23
   H2O + NAD + L-Histidinal ⇌ NADH + 2 H+ + L-Histidine  (cytosol)
   Genes: peg.2515

4. 1-(5-Phospho-D-ribosyl)-ATP:pyrophosphate phosphoribosyl-transferase (rxn00789), EC 2.4.2.17
   ATP + PRPP → PPi + Phosphoribosyl-ATP  (cytosol)
   Genes: peg.1111 and peg.1262

5. Phosphoribosyl-ATP pyrophosphohydrolase (rxn02834), EC 3.6.1.31
   H2O + Phosphoribosyl-ATP → PPi + Phosphoribosyl-AMP  (cytosol)
   Genes: peg.4439 and peg.551

6. 1-(5-phospho-D-ribosyl)-AMP 1,6-hydrolase (rxn02835), EC 3.5.4.19
   H2O + Phosphoribosyl-AMP ⇌ phosphoribosylformiminoaicar-phosphate  (cytosol)
   Genes: peg.4439 and peg.551

7. Imidazole-glycerol-3-phosphate synthase (rxn03135), EC 2.4.2.-, 4.1.3.-, 4.3.2.10
   L-Glutamine + phosphoribulosylformimino-AICAR-phosphate → L-Glutamate + H+ + D-erythro-imidazol-glycerol-phosphate + AICAR  (cytosol)
   Genes: peg.125 and peg.2506

8. D-erythro-1-(Imidazol-4-yl)glycerol 3-phosphate hydro-lyase (rxn02473), EC 4.2.1.19
   D-erythro-imidazol-glycerol-phosphate → H2O + imidazole acetol-phosphate  (cytosol)
   Genes: peg.124